CG (cumbof/muODE): L-arginine degradation I (arginase pathway)
Organism: an organism or community that the file does not name
6 reactions and 1 gene.

1. L-Glutamate 5-semialdehyde:NAD+ oxidoreductase, EC 1.2.1.88
   H2O + NAD + L-Glutamate5-semialdehyde -> 2 H+ + NADH + L-Glutamate  (cytosol)
   Genes: CP102272_1_873

2. (S)-1-pyrroline-5-carboxylate:NAD+ oxidoreductase, EC 1.2.1.88
   2 H2O + NAD + 1-Pyrroline-5-carboxylate -> H+ + NADH + L-Glutamate  (cytosol)
   Genes: CP102272_1_873

3. (S)-1-pyrroline-5-carboxylate:NADP+ oxidoreductase, EC 1.2.1.88
   2 H2O + NADP + 1-Pyrroline-5-carboxylate -> H+ + L-Glutamate + NADPH  (cytosol)
   Genes: CP102272_1_873

4. L-1-Pyrroline-3-hydroxy-5-carboxylate:NAD+ oxidoreductase, EC 1.2.1.88
   2 H2O + NAD + 3-Hydroxy-L-1-pyrroline-5-carboxylate <-> H+ + NADH + 4-Hydroxy-L-glutamate  (cytosol)
   Genes: CP102272_1_873

5. L-1-Pyrroline-3-hydroxy-5-carboxylate:NADP+ oxidoreductase, EC 1.2.1.88
   2 H2O + NADP + 3-Hydroxy-L-1-pyrroline-5-carboxylate <-> H+ + NADPH + 4-Hydroxy-L-glutamate  (cytosol)
   Genes: CP102272_1_873

6. L-erythro-4-Hydroxyglutamate:NAD+ oxidoreductase, EC 1.2.1.88
   2 H+ + NADH + 4-Hydroxy-L-glutamate <-> H2O + NAD + L-4-Hydroxyglutamatesemialdehyde  (cytosol)
   Genes: CP102272_1_873